Cardiolipin Biosynthesis CL(10:0/10:0/11:0/i-21:0) (SMP0175338, PW177030)

Organism: Homo sapiens
Category: Metabolic

Description:
Cardiolipin (CL) is an important component of the inner mitochondrial membrane where it constitutes about 20% of the total lipid composition. It is essential for the optimal function of numerous enzymes that are involved in mitochondrial energy metabolism (Wikipedia). Cardiolipin biosynthesis occurs mainly in the mitochondria, but there also exists an alternative synthesis route for CDP-diacylglycerol that takes place in the endoplasmic reticulum. This second route may supplement this pathway. All membrane-localized enzymes are coloured dark green in the image. First, dihydroxyacetone phosphate (or glycerone phosphate) from glycolysis is used by the cytosolic enzyme glycerol-3-phosphate dehydrogenase [NAD(+)] to synthesize sn-glycerol 3-phosphate. Second, the mitochondrial outer membrane enzyme glycerol-3-phosphate acyltransferase esterifies an acyl-group to the sn-1 position of sn-glycerol 3-phosphate to form 1-acyl-sn-glycerol 3-phosphate (lysophosphatidic acid or LPA). Third, the enzyme 1-acyl-sn-glycerol-3-phosphate acyltransferase converts LPA into phosphatidic acid (PA or 1,2-diacyl-sn-glycerol 3-phosphate) by esterifying an acyl-group to the sn-2 position of the glycerol backbone. PA is then transferred to the inner mitochondrial membrane to continue cardiolipin synthesis. Fourth, magnesium-dependent phosphatidate cytidylyltransferase catalyzes the conversion of PA into CDP-diacylglycerol. Fifth, CDP-diacylglycerol--glycerol-3-phosphate 3-phosphatidyltransferase synthesizes phosphatidylglycerophosphate (PGP). Sixth, phosphatidylglycerophosphatase and protein-tyrosine phosphatase dephosphorylates PGP to form phosphatidylglycerol (PG). Last, cardiolipin synthase catalyzes the synthesis of cardiolipin by transferring a phosphatidyl group from a second CDP-diacylglycerol to PG. It requires a divalent metal cation cofactor.

Proteins:
Glycerol-3-phosphate dehydrogenase [NAD(+)], cytoplasmic (GPD1, P21695); 1-Acyl-sn-glycerol-3-phosphate acyltransferase epsilon (AGPAT5, Q9NUQ2); Phosphatidate cytidylyltransferase 2 (CDS2, O95674); CDP-diacylglycerol--glycerol-3-phosphate 3-phosphatidyltransferase, mitochondrial (PGS1, Q32NB8); Phosphatidylglycerophosphatase and protein-tyrosine phosphatase 1 (PTPMT1, Q8WUK0); Cardiolipin synthase (CRLS1, Q9UJA2); Glycerol-3-phosphate acyltransferase

Genes in the diagram:
GPAM

Metabolites:
CDP-DG(10:0/10:0); Coenzyme A; Cytidine monophosphate; Cytidine triphosphate; Decanoyl-CoA; Dihydroxyacetone phosphate; Glycerol 3-phosphate; Hydrogen Ion; LysoPA(10:0/0:0); NAD; NADH; PA(10:0/10:0); PG(16:0/16:0); PGP(10:0/10:0); Phosphate; Pyrophosphate; Water

Reactions among these elements:
1. Dihydroxyacetone phosphate + NADH => Glycerol 3-phosphate + NAD; enzyme: Glycerol-3-phosphate dehydrogenase [NAD(+)], cytoplasmic (GPD1)
2. Decanoyl-CoA + Glycerol 3-phosphate => Coenzyme A + LysoPA(10:0/0:0); enzyme: Glycerol-3-phosphate acyltransferase (GPAM), glycerol-3-phosphate acyltransferase
3. LysoPA(10:0/0:0) + Decanoyl-CoA => Coenzyme A + PA(10:0/10:0); enzyme: 1-Acyl-sn-glycerol-3-phosphate acyltransferase epsilon

References:
PMID 16678169, PMID 21173190, PMID 22409430, PMID 18238778, PMID 24549054, PMID 7772607, PMID 14702039, PMID 17974005